# Fatty acid degradation - Phaeobacter inhibens 2.10
KEGG pathway pgl00071
Organism: Phaeobacter inhibens 2.10 (Prokaryotes > Bacteria > Alphaproteobacteria > Phaeobacter)
Genes are placed on KEGG's reference pathway by orthology. The organism may not use every step.
Class: Metabolism > Lipid metabolism

[beta-Oxidation (module M00087, complete in this genome)]
1. Palmitoyl-CoA => trans-Hexadec-2-enoyl-CoA. Palmitoyl-CoA + FAD <=> trans-Hexadec-2-enoyl-CoA + FADH2 (R01279, EC 1.3.8.7). Catalysed by acyl-CoA dehydrogenase: PGA2_c05140, PGA2_c12050, PGA2_c13710, acdA3 (PGA2_c32430).
2. trans-Hexadec-2-enoyl-CoA <=> (S)-3-Hydroxyhexadecanoyl-CoA. (S)-3-Hydroxyhexadecanoyl-CoA <=> trans-Hexadec-2-enoyl-CoA + H2O (R04738, EC 4.2.1.17). Catalysed by 3-hydroxyacyl-CoA dehydrogenase / enoyl-CoA hydratase / 3-hydroxybutyryl-CoA epimerase: fadJ (PGA2_c12020).
3. (S)-3-Hydroxyhexadecanoyl-CoA <=> 3-Oxopalmitoyl-CoA. (S)-3-Hydroxyhexadecanoyl-CoA + NAD+ <=> 3-Oxopalmitoyl-CoA + NADH + H+ (R04737, EC 1.1.1.35). Catalysed by 3-hydroxyacyl-CoA dehydrogenase / enoyl-CoA hydratase / 3-hydroxybutyryl-CoA epimerase: fadJ; 3-hydroxyacyl-CoA dehydrogenase: PGA2_c03660.
4. 3-Oxopalmitoyl-CoA <=> Tetradecanoyl-CoA + Acetyl-CoA. Tetradecanoyl-CoA + Acetyl-CoA <=> CoA + 3-Oxopalmitoyl-CoA (R03991, EC 2.3.1.16). Catalysed by acetyl-CoA acyltransferase: fadA1 (PGA2_c03670).
5. Tetradecanoyl-CoA => trans-Tetradec-2-enoyl-CoA. Tetradecanoyl-CoA + FAD <=> trans-Tetradec-2-enoyl-CoA + FADH2 (R03990, EC 1.3.8.7). Catalysed by acyl-CoA dehydrogenase: PGA2_c05140, PGA2_c12050, PGA2_c13710, acdA3.
6. trans-Tetradec-2-enoyl-CoA <=> (S)-3-Hydroxytetradecanoyl-CoA. (S)-3-Hydroxytetradecanoyl-CoA <=> trans-Tetradec-2-enoyl-CoA + H2O (R04740, EC 4.2.1.17). Catalysed by 3-hydroxyacyl-CoA dehydrogenase / enoyl-CoA hydratase / 3-hydroxybutyryl-CoA epimerase: fadJ.
7. (S)-3-Hydroxytetradecanoyl-CoA <=> 3-Oxotetradecanoyl-CoA. (S)-3-Hydroxytetradecanoyl-CoA + NAD+ <=> 3-Oxotetradecanoyl-CoA + NADH (R04739, EC 1.1.1.35). Catalysed by 3-hydroxyacyl-CoA dehydrogenase / enoyl-CoA hydratase / 3-hydroxybutyryl-CoA epimerase: fadJ; 3-hydroxyacyl-CoA dehydrogenase: PGA2_c03660.
8. 3-Oxotetradecanoyl-CoA <=> Lauroyl-CoA + Acetyl-CoA. Lauroyl-CoA + Acetyl-CoA <=> CoA + 3-Oxotetradecanoyl-CoA (R03858, EC 2.3.1.16). Catalysed by acetyl-CoA acyltransferase: fadA1.
9. Lauroyl-CoA => 2-trans-Dodecenoyl-CoA. Lauroyl-CoA + FAD <=> 2-trans-Dodecenoyl-CoA + FADH2 (R03857, EC 1.3.8.7). Catalysed by acyl-CoA dehydrogenase: PGA2_c05140, PGA2_c12050, PGA2_c13710, acdA3.
10. 2-trans-Dodecenoyl-CoA <=> (S)-3-Hydroxydodecanoyl-CoA. (S)-3-Hydroxydodecanoyl-CoA <=> 2-trans-Dodecenoyl-CoA + H2O (R04170, EC 4.2.1.17). Catalysed by 3-hydroxyacyl-CoA dehydrogenase / enoyl-CoA hydratase / 3-hydroxybutyryl-CoA epimerase: fadJ.
11. (S)-3-Hydroxydodecanoyl-CoA <=> 3-Oxododecanoyl-CoA. (S)-3-Hydroxydodecanoyl-CoA + NAD+ <=> 3-Oxododecanoyl-CoA + NADH + H+ (R04741, EC 1.1.1.35). Catalysed by 3-hydroxyacyl-CoA dehydrogenase / enoyl-CoA hydratase / 3-hydroxybutyryl-CoA epimerase: fadJ; 3-hydroxyacyl-CoA dehydrogenase: PGA2_c03660.
12. 3-Oxododecanoyl-CoA <=> Decanoyl-CoA + Acetyl-CoA. Decanoyl-CoA + Acetyl-CoA <=> CoA + 3-Oxododecanoyl-CoA (R04742, EC 2.3.1.16). Catalysed by acetyl-CoA acyltransferase: fadA1.
13. Decanoyl-CoA => trans-Dec-2-enoyl-CoA. Decanoyl-CoA + FAD <=> trans-Dec-2-enoyl-CoA + FADH2 (R04754, EC 1.3.8.7). Catalysed by acyl-CoA dehydrogenase: PGA2_c05140, PGA2_c12050, PGA2_c13710, acdA3.
14. trans-Dec-2-enoyl-CoA <=> (S)-Hydroxydecanoyl-CoA. (S)-Hydroxydecanoyl-CoA <=> trans-Dec-2-enoyl-CoA + H2O (R04744, EC 4.2.1.17). Catalysed by 3-hydroxyacyl-CoA dehydrogenase / enoyl-CoA hydratase / 3-hydroxybutyryl-CoA epimerase: fadJ.
15. (S)-Hydroxydecanoyl-CoA <=> 3-Oxodecanoyl-CoA. (S)-Hydroxydecanoyl-CoA + NAD+ <=> 3-Oxodecanoyl-CoA + NADH + H+ (R04743, EC 1.1.1.35). Catalysed by 3-hydroxyacyl-CoA dehydrogenase: PGA2_c03660.
16. 3-Oxodecanoyl-CoA <=> Octanoyl-CoA + Acetyl-CoA. Octanoyl-CoA + Acetyl-CoA <=> CoA + 3-Oxodecanoyl-CoA (R03778, EC 2.3.1.16). Catalysed by acetyl-CoA acyltransferase: fadA1.
17. Octanoyl-CoA => trans-Oct-2-enoyl-CoA. Octanoyl-CoA + FAD <=> trans-Oct-2-enoyl-CoA + FADH2 (R03777, EC 1.3.8.7). Catalysed by acyl-CoA dehydrogenase: PGA2_c05140, PGA2_c12050, PGA2_c13710, acdA3.
18. trans-Oct-2-enoyl-CoA <=> (S)-3-Hydroxyoctanoyl-CoA. (S)-3-Hydroxyoctanoyl-CoA <=> trans-Oct-2-enoyl-CoA + H2O (R04746, EC 4.2.1.17). Catalysed by 3-hydroxyacyl-CoA dehydrogenase / enoyl-CoA hydratase / 3-hydroxybutyryl-CoA epimerase: fadJ.
19. (S)-3-Hydroxyoctanoyl-CoA <=> 3-Oxooctanoyl-CoA. (S)-3-Hydroxyoctanoyl-CoA + NAD+ <=> 3-Oxooctanoyl-CoA + NADH + H+ (R04745, EC 1.1.1.35). Catalysed by 3-hydroxyacyl-CoA dehydrogenase / enoyl-CoA hydratase / 3-hydroxybutyryl-CoA epimerase: fadJ; 3-hydroxyacyl-CoA dehydrogenase: PGA2_c03660.
20. 3-Oxooctanoyl-CoA <=> Hexanoyl-CoA + Acetyl-CoA. Hexanoyl-CoA + Acetyl-CoA <=> CoA + 3-Oxooctanoyl-CoA (R04747, EC 2.3.1.16). Catalysed by acetyl-CoA acyltransferase: fadA1.
21. Hexanoyl-CoA => trans-Hex-2-enoyl-CoA. Hexanoyl-CoA + FAD <=> trans-Hex-2-enoyl-CoA + FADH2 (R04751, EC 1.3.8.7). Catalysed by acyl-CoA dehydrogenase: PGA2_c05140, PGA2_c12050, PGA2_c13710, acdA3.
22. trans-Hex-2-enoyl-CoA <=> (S)-Hydroxyhexanoyl-CoA. (S)-Hydroxyhexanoyl-CoA <=> trans-Hex-2-enoyl-CoA + H2O (R04749, EC 4.2.1.17). Catalysed by 3-hydroxyacyl-CoA dehydrogenase / enoyl-CoA hydratase / 3-hydroxybutyryl-CoA epimerase: fadJ.
23. (S)-Hydroxyhexanoyl-CoA <=> 3-Oxohexanoyl-CoA. (S)-Hydroxyhexanoyl-CoA + NAD+ <=> 3-Oxohexanoyl-CoA + NADH + H+ (R04748, EC 1.1.1.35). Catalysed by 3-hydroxyacyl-CoA dehydrogenase / enoyl-CoA hydratase / 3-hydroxybutyryl-CoA epimerase: fadJ; 3-hydroxyacyl-CoA dehydrogenase: PGA2_c03660.
24. 3-Oxohexanoyl-CoA <=> Butanoyl-CoA + Acetyl-CoA. Acetyl-CoA + Butanoyl-CoA <=> CoA + 3-Oxohexanoyl-CoA (R01177, EC 2.3.1.16, 2.3.1.9). Catalysed by acetyl-CoA C-acetyltransferase: phaA (PGA2_c02990), fadA2 (PGA2_c12030), PGA2_c31450, phbA (PGA2_c32560), fadA1.
25. Butanoyl-CoA => Crotonoyl-CoA. Butanoyl-CoA + FAD <=> FADH2 + Crotonoyl-CoA (R01175, EC 1.3.8.7). Catalysed by acyl-CoA dehydrogenase: PGA2_c05140, PGA2_c12050, PGA2_c13710, acdA3.
26. Crotonoyl-CoA <=> (S)-3-Hydroxybutanoyl-CoA. (S)-3-Hydroxybutanoyl-CoA <=> Crotonoyl-CoA + H2O (R03026, EC 4.2.1.17). Catalysed by 3-hydroxyacyl-CoA dehydrogenase / enoyl-CoA hydratase / 3-hydroxybutyryl-CoA epimerase: fadJ.
27. (S)-3-Hydroxybutanoyl-CoA <=> Acetoacetyl-CoA. (S)-3-Hydroxybutanoyl-CoA + NAD+ <=> Acetoacetyl-CoA + NADH + H+ (R01975, EC 1.1.1.35). Catalysed by 3-hydroxyacyl-CoA dehydrogenase / enoyl-CoA hydratase / 3-hydroxybutyryl-CoA epimerase: fadJ; 3-hydroxyacyl-CoA dehydrogenase: PGA2_c03660.
28. Acetoacetyl-CoA <=> Acetyl-CoA. 2 Acetyl-CoA <=> CoA + Acetoacetyl-CoA (R00238, EC 2.3.1.16, 2.3.1.9). Catalysed by acetyl-CoA C-acetyltransferase: phaA, fadA2, PGA2_c31450, phbA, fadA1.

[Further reactions]
* Hexadecanoic acid <=> Palmitoyl-CoA. ATP + Hexadecanoic acid + CoA <=> AMP + Palmitoyl-CoA + Diphosphate (R01280, EC 6.2.1.3). Catalysed by long-chain-fatty-acid---CoA ligase: PGA2_c02220, PGA2_c03710, fadD2 (PGA2_c23610), PGA2_c30900.
* (S)-3-Hydroxybutanoyl-CoA <=> (R)-3-Hydroxybutanoyl-CoA (R03276, EC 5.1.2.3). Catalysed by 3-hydroxyacyl-CoA dehydrogenase / enoyl-CoA hydratase / 3-hydroxybutyryl-CoA epimerase: fadJ.
* Glutaryl-CoA => Crotonoyl-CoA. Glutaryl-CoA + FAD <=> FADH2 + Crotonoyl-CoA + CO2 (R02487, EC 1.3.8.6). Catalysed by glutaryl-CoA dehydrogenase: PGA2_c15580.
* Primary alcohol <=> Aldehyde. Primary alcohol + NAD+ <=> Aldehyde + NADH + H+ (R00623, EC 1.1.1.1). Catalysed by S-(hydroxymethyl)glutathione dehydrogenase / alcohol dehydrogenase: frmA (PGA2_c02100).
* Aldehyde <=> Fatty acid. Aldehyde + NAD+ + H2O <=> Fatty acid + NADH + H+ (R00631, EC 1.2.1.3). Catalysed by aldehyde dehydrogenase (NAD+): betB (PGA2_239p0230), PGA2_239p1560, PGA2_95p210, PGA2_c00580, PGA2_c31070, PGA2_c31290.
* Fatty acid => omega-Hydroxy fatty acid. Fatty acid + Oxygen + 2 Reduced rubredoxin + 2 H+ <=> omega-Hydroxy fatty acid + 2 Oxidized rubredoxin + H2O (R01347, EC 1.14.15.3). Catalysed by alkane 1-monooxygenase: PGA2_c31810.
* Oxidized rubredoxin => Reduced rubredoxin. 2 Reduced rubredoxin + NAD+ + H+ <=> 2 Oxidized rubredoxin + NADH (R02000, EC 1.18.1.3). Catalysed by 3-phenylpropionate/trans-cinnamate dioxygenase ferredoxin reductase component: thcD (PGA2_c27200).
* Reduced rubredoxin + Alkane => Primary alcohol + Oxidized rubredoxin. Alkane + 2 Reduced rubredoxin + Oxygen + 2 H+ <=> 2 Oxidized rubredoxin + Primary alcohol + H2O (R02281, EC 1.14.15.3). Catalysed by alkane 1-monooxygenase: PGA2_c31810.

[Modules complete in this genome]
* beta-Oxidation, acyl-CoA synthesis (M00086)
* beta-Oxidation (M00087)
